Biosynthesis of cofactors - Yersinia pseudotuberculosis ATCC 6904 (part 2 of 2)
KEGG pathway ypq01240
Organism: Yersinia pseudotuberculosis ATCC 6904 (Prokaryotes > Bacteria > Enterobacteria > Yersinia)
Derived from the reference map by orthology, which does not show that the pathway is active here.

[De novo pyrimidine biosynthesis, glutamine (+ PRPP) => UMP (module M00051, complete in this genome)]
Step 2: Carbamoyl phosphate => N-Carbamoyl-L-aspartate. Carbamoyl phosphate + L-Aspartate <=> Orthophosphate + N-Carbamoyl-L-aspartate (R01397, EC 2.1.3.2). Catalysed by aspartate carbamoyltransferase catalytic subunit: pyrB (DJ40_2887); aspartate carbamoyltransferase regulatory subunit: pyrI (DJ40_2886).
Step 3: N-Carbamoyl-L-aspartate => (S)-Dihydroorotate. (S)-Dihydroorotate + H2O <=> N-Carbamoyl-L-aspartate (R01993, EC 3.5.2.3). Catalysed by dihydroorotase: pyrC (DJ40_4061).
Step 4: (S)-Dihydroorotate => Orotate. (S)-Dihydroorotate + Quinone <=> Orotate + Hydroquinone (R01868, EC 1.3.5.2). Catalysed by dihydroorotate dehydrogenase: pyrD (DJ40_784).
Step 5: Orotate + 5-Phospho-alpha-D-ribose 1-diphosphate => Orotidine 5'-phosphate. Orotidine 5'-phosphate + Diphosphate <=> Orotate + 5-Phospho-alpha-D-ribose 1-diphosphate (R01870, EC 2.4.2.10). Catalysed by orotate phosphoribosyltransferase: pyrE (DJ40_2380).
Step 6: Orotidine 5'-phosphate => UMP. Orotidine 5'-phosphate <=> UMP + CO2 (R00965, EC 4.1.1.23). Catalysed by orotidine-5'-phosphate decarboxylase: pyrF (DJ40_155).

[Pyrimidine ribonucleotide biosynthesis, UMP => UDP/UTP,CDP/CTP (module M00052, complete in this genome)]
Step 1: UMP <=> UDP. ATP + UMP <=> ADP + UDP (R00158, EC 2.7.4.22). Catalysed by uridylate kinase: pyrH (DJ40_3480).
Step 2: UDP <=> UTP. ATP + UDP <=> ADP + UTP (R00156, EC 2.7.4.6). Catalysed by nucleoside-diphosphate kinase: ndk (DJ40_3697).
Step 3: UTP => CTP. ATP + UTP + Ammonia <=> ADP + Orthophosphate + CTP (R00571, EC 6.3.4.2). Catalysed by CTP synthase: pyrG (DJ40_1619). Alternatively: ATP + UTP + L-Glutamine + H2O <=> ADP + Orthophosphate + CTP + L-Glutamate (R00573, EC 6.3.4.2). Catalysed by CTP synthase: pyrG.
Step 4: CTP <=> CDP. ATP + CDP <=> ADP + CTP (R00570, EC 2.7.4.6). Catalysed by nucleoside-diphosphate kinase: ndk.

[NAD biosynthesis, aspartate => quinolinate => NAD (module M00115, complete in this genome)]
Step 1: L-Aspartate => Iminoaspartate. L-Aspartate + Oxygen <=> Iminoaspartate + Hydrogen peroxide (R00481, EC 1.4.3.16). Catalysed by L-aspartate oxidase: nadB (DJ40_3594).
Step 2: Iminoaspartate => Quinolinate. Quinolinate + 2 H2O + Orthophosphate <=> Iminoaspartate + Glycerone phosphate (R04292, EC 2.5.1.72). Catalysed by quinolinate synthase: nadA (DJ40_1082).
Step 3: Quinolinate => Nicotinate D-ribonucleotide. Nicotinate D-ribonucleotide + Diphosphate + CO2 <=> Quinolinate + 5-Phospho-alpha-D-ribose 1-diphosphate (R03348, EC 2.4.2.19). Catalysed by nicotinate-nucleotide pyrophosphorylase (carboxylating): nadC (DJ40_1664).
Step 4: Nicotinate D-ribonucleotide => Deamino-NAD+. ATP + Nicotinate D-ribonucleotide <=> Diphosphate + Deamino-NAD+ (R03005, EC 2.7.7.18). Catalysed by nicotinate-nucleotide adenylyltransferase: nadD (DJ40_1173).
Step 5: Deamino-NAD+ => NAD+. ATP + Deamino-NAD+ + L-Glutamine + H2O <=> AMP + Diphosphate + NAD+ + L-Glutamate (R00257, EC 6.3.5.1). Catalysed by NAD+ synthase (glutamine-hydrolysing): nadE (DJ40_3672).

[Pantothenate biosynthesis, valine/L-aspartate => pantothenate (module M00119, complete in this genome)]
Step 1: L-Valine <=> 3-Methyl-2-oxobutanoic acid. L-Valine + 2-Oxoglutarate <=> 3-Methyl-2-oxobutanoic acid + L-Glutamate (R01214, EC 2.6.1.42). Catalysed by branched-chain amino acid aminotransferase: ilvE (DJ40_2280).
Step 2: 3-Methyl-2-oxobutanoic acid => 2-Dehydropantoate. 5,10-Methylenetetrahydrofolate + 3-Methyl-2-oxobutanoic acid + H2O <=> Tetrahydrofolate + 2-Dehydropantoate (R01226, EC 2.1.2.11). Catalysed by 3-methyl-2-oxobutanoate hydroxymethyltransferase: panB (DJ40_1642).
Step 3: 2-Dehydropantoate => (R)-Pantoate. (R)-Pantoate + NADP+ <=> 2-Dehydropantoate + NADPH + H+ (R02472, EC 1.1.1.169). Catalysed by 2-dehydropantoate 2-reductase: panE (DJ40_1413).
Step 4: New starting compound: L-Aspartate => beta-Alanine. L-Aspartate <=> beta-Alanine + CO2 (R00489, EC 4.1.1.11). Catalysed by aspartate 1-decarboxylase: panD (DJ40_1644).
Step 5: (R)-Pantoate + beta-Alanine => Pantothenate. ATP + (R)-Pantoate + beta-Alanine <=> AMP + Diphosphate + Pantothenate (R02473, EC 6.3.2.1). Catalysed by pantoate--beta-alanine ligase: panC (DJ40_1643).

[Coenzyme A biosynthesis, pantothenate => CoA (module M00120, complete in this genome)]
Step 1: Pantothenate => D-4'-Phosphopantothenate. ATP + Pantothenate <=> ADP + D-4'-Phosphopantothenate (R03018, EC 2.7.1.33). Catalysed by type I pantothenate kinase: coaA (DJ40_2142).
Step 2: D-4'-Phosphopantothenate => (R)-4'-Phosphopantothenoyl-L-cysteine. CTP + D-4'-Phosphopantothenate + L-Cysteine <=> CMP + Diphosphate + (R)-4'-Phosphopantothenoyl-L-cysteine (R04231, EC 6.3.2.5). Catalysed by phosphopantothenoylcysteine decarboxylase / phosphopantothenate---cysteine ligase: coaBC (DJ40_2377).
Step 3: (R)-4'-Phosphopantothenoyl-L-cysteine => Pantetheine 4'-phosphate. (R)-4'-Phosphopantothenoyl-L-cysteine <=> Pantetheine 4'-phosphate + CO2 (R03269, EC 4.1.1.36). Catalysed by phosphopantothenoylcysteine decarboxylase / phosphopantothenate---cysteine ligase: coaBC.
Step 4: Pantetheine 4'-phosphate => Dephospho-CoA. ATP + Pantetheine 4'-phosphate <=> Diphosphate + Dephospho-CoA (R03035, EC 2.7.7.3). Catalysed by pantetheine-phosphate adenylyltransferase: coaD (DJ40_2372).
Step 5: Dephospho-CoA => CoA. ATP + Dephospho-CoA <=> ADP + CoA (R00130, EC 2.7.1.24). Catalysed by dephospho-CoA kinase: coaE (DJ40_1669).

[Biotin biosynthesis, pimeloyl-ACP/CoA => biotin (module M00123, complete in this genome)]
Step 1: Pimeloyl-[acyl-carrier protein] => 8-Amino-7-oxononanoate. Pimeloyl-[acyl-carrier protein] + L-Alanine <=> 8-Amino-7-oxononanoate + Acyl-carrier protein + CO2 (R10124, EC 2.3.1.47). Catalysed by 8-amino-7-oxononanoate synthase: bioF (DJ40_1059).
Step 2: New starting compound: Pimeloyl-CoA => 8-Amino-7-oxononanoate. Pimeloyl-CoA + L-Alanine <=> 8-Amino-7-oxononanoate + CoA + CO2 (R03210, EC 2.3.1.47). Catalysed by 8-amino-7-oxononanoate synthase: bioF.
Step 3: 8-Amino-7-oxononanoate => 7,8-Diaminononanoate. S-Adenosyl-L-methionine + 8-Amino-7-oxononanoate <=> S-Adenosyl-4-methylthio-2-oxobutanoate + 7,8-Diaminononanoate (R03231, EC 2.6.1.62). Catalysed by adenosylmethionine---8-amino-7-oxononanoate aminotransferase: bioA (DJ40_1061).
Step 4: 7,8-Diaminononanoate => Dethiobiotin. ATP + 7,8-Diaminononanoate + CO2 <=> ADP + Orthophosphate + Dethiobiotin (R03182, EC 6.3.3.3). Catalysed by dethiobiotin synthetase: bioD (DJ40_1057), bioD (DJ40_116).
Step 5: Dethiobiotin => Biotin. Dethiobiotin + Sulfur donor + 2 S-Adenosyl-L-methionine + 2 e- + 2 H+ <=> Biotin + 2 L-Methionine + 2 5'-Deoxyadenosine (R01078, EC 2.8.1.6). Catalysed by biotin synthase: bioB (DJ40_1060).

[Molybdenum cofactor biosynthesis, GTP => molybdenum cofactor (module M00880, complete in this genome)]
Step 1: GTP => (8S)-3',8-Cyclo-7,8-dihydroguanosine 5'-triphosphate. GTP + S-Adenosyl-L-methionine + Reduced acceptor <=> (8S)-3',8-Cyclo-7,8-dihydroguanosine 5'-triphosphate + 5'-Deoxyadenosine + L-Methionine + Acceptor (R09394, EC 4.1.99.22). Catalysed by GTP 3',8-cyclase: moaA (DJ40_1051).
Step 2: (8S)-3',8-Cyclo-7,8-dihydroguanosine 5'-triphosphate => Precursor Z. (8S)-3',8-Cyclo-7,8-dihydroguanosine 5'-triphosphate + H2O <=> Precursor Z + Diphosphate (R11372, EC 4.6.1.17). Catalysed by cyclic pyranopterin monophosphate synthase: moaC (DJ40_1050).
Step 3: Precursor Z => Molybdopterin. Precursor Z + 2 Thiocarboxy-[sulfur-carrier protein] <=> Molybdopterin + 2 Sulfur-carrier protein (R09395, EC 2.8.1.12). Catalysed by molybdopterin synthase catalytic subunit: moaE (DJ40_1048).
Step 4: Molybdopterin => Adenylated molybdopterin. ATP + Molybdopterin <=> Diphosphate + Adenylated molybdopterin (R09726, EC 2.7.7.75). Catalysed by molybdopterin adenylyltransferase: mog (DJ40_1762).
Step 5: Adenylated molybdopterin => Molybdoenzyme molybdenum cofactor. Adenylated molybdopterin + Molybdate <=> Molybdoenzyme molybdenum cofactor + AMP + H2O (R09735, EC 2.10.1.1). Catalysed by molybdopterin molybdotransferase: DJ40_702.

[Adenine ribonucleotide biosynthesis, IMP => ADP,ATP (module M00049, complete in this genome)]
Step 1: IMP => N6-(1,2-Dicarboxyethyl)-AMP. GTP + IMP + L-Aspartate <=> GDP + Orthophosphate + N6-(1,2-Dicarboxyethyl)-AMP (R01135, EC 6.3.4.4). Catalysed by adenylosuccinate synthase: purA (DJ40_1973).
Step 2: N6-(1,2-Dicarboxyethyl)-AMP => AMP. N6-(1,2-Dicarboxyethyl)-AMP <=> Fumarate + AMP (R01083, EC 4.3.2.2). Catalysed by adenylosuccinate lyase: purB (DJ40_4102).
Step 3: AMP => ADP. ATP + AMP <=> 2 ADP (R00127, EC 2.7.4.3). Catalysed by adenylate kinase: adk (DJ40_1363).
Step 4: ADP => ATP. ATP + NDP <=> ADP + Nucleoside triphosphate (R00331, EC 2.7.4.6). Catalysed by nucleoside-diphosphate kinase: ndk.

[Lipoic acid biosynthesis, plants and bacteria, octanoyl-ACP => dihydrolipoyl-E2/H (module M00881, complete in this genome)]
Step 1: Octanoyl-[acp] => [Lipoyl-carrier protein E2]-N6-octanoyl-L-lysine. Octanoyl-[acp] + Lipoyl-carrier protein E2 <=> [Lipoyl-carrier protein E2]-N6-octanoyl-L-lysine + Acyl-carrier protein (R12427, EC 2.3.1.181). Catalysed by lipoyl(octanoyl) transferase: lipB (DJ40_1181).
Step 2: [Lipoyl-carrier protein E2]-N6-octanoyl-L-lysine => Enzyme N6-(dihydrolipoyl)lysine. [Lipoyl-carrier protein E2]-N6-octanoyl-L-lysine + [Fe-S] cluster scaffold protein carrying a [4Fe-4S]2+ cluster + 2 S-Adenosyl-L-methionine + 2 Reduced [2Fe-2S] ferredoxin + 8 H+ <=> Enzyme N6-(dihydrolipoyl)lysine + [Fe-S] cluster scaffold protein + 2 Hydrogen sulfide + 4 Fe2+ + 2 L-Methionine + 2 5'-Deoxyadenosine + 2 Oxidized [2Fe-2S] ferredoxin (R12423, EC 2.8.1.8). Catalysed by lipoyl synthase: lipA (DJ40_1182).
Step 3: From the substrate of step 1: Octanoyl-[acp] => [Glycine cleavage system H]-N6-octanoyl-L-lysine. Octanoyl-[acp] + Glycine cleavage system H <=> [Glycine cleavage system H]-N6-octanoyl-L-lysine + Acyl-carrier protein (R12428, EC 2.3.1.181). Catalysed by lipoyl(octanoyl) transferase: lipB.
Step 4: [Glycine cleavage system H]-N6-octanoyl-L-lysine => Dihydrolipoylprotein. [Glycine cleavage system H]-N6-octanoyl-L-lysine + [Fe-S] cluster scaffold protein carrying a [4Fe-4S]2+ cluster + 2 S-Adenosyl-L-methionine + 2 Reduced [2Fe-2S] ferredoxin + 8 H+ <=> Dihydrolipoylprotein + [Fe-S] cluster scaffold protein + 2 Hydrogen sulfide + 4 Fe2+ + 2 L-Methionine + 2 5'-Deoxyadenosine + 2 Oxidized [2Fe-2S] ferredoxin (R12424, EC 2.8.1.8). Catalysed by lipoyl synthase: lipA.

[Glutathione biosynthesis, glutamate => glutathione (module M00118, complete in this genome)]
Step 1: L-Glutamate => gamma-L-Glutamyl-L-cysteine. ATP + L-Glutamate + L-Cysteine <=> ADP + Orthophosphate + gamma-L-Glutamyl-L-cysteine (R00894, EC 6.3.2.2). Catalysed by glutamate---cysteine ligase: gshA (DJ40_1539).
Step 2: gamma-L-Glutamyl-L-cysteine => Glutathione. ATP + gamma-L-Glutamyl-L-cysteine + Glycine <=> ADP + Orthophosphate + Glutathione (R00497, EC 6.3.2.3). Catalysed by glutathione synthase: gshB (DJ40_3304).

[Pimeloyl-ACP biosynthesis, BioC-BioH pathway, malonyl-ACP => pimeloyl-ACP (module M00572, partly present)]
Step 1: Malonyl-[acyl-carrier protein] => Malonyl-[acp] methyl ester. S-Adenosyl-L-methionine + Malonyl-[acyl-carrier protein] <=> S-Adenosyl-L-homocysteine + Malonyl-[acp] methyl ester (R09543, EC 2.1.1.197). Catalysed by malonyl-CoA O-methyltransferase: DJ40_1058.
Step 2: Malonyl-[acp] methyl ester => 3-Ketoglutaryl-[acp] methyl ester. Malonyl-[acp] methyl ester + Malonyl-[acyl-carrier protein] <=> 3-Ketoglutaryl-[acp] methyl ester + CO2 + Acyl-carrier protein (R10115, EC 2.3.1.179, 2.3.1.41). Catalysed by 3-oxoacyl-[acyl-carrier-protein] synthase I: fabB (DJ40_3918), DJ40_748; 3-oxoacyl-[acyl-carrier-protein] synthase II: fabF (DJ40_4073), fabF (DJ40_776).
Step 3: 3-Ketoglutaryl-[acp] methyl ester => 3-Hydroxyglutaryl-[acp] methyl ester. 3-Ketoglutaryl-[acp] methyl ester + NADPH + H+ <=> 3-Hydroxyglutaryl-[acp] methyl ester + NADP+ (R10116, EC 1.1.1.100). Catalysed by 3-oxoacyl-[acyl-carrier protein] reductase: fabG (DJ40_4071), DJ40_747.
Step 4: 3-Hydroxyglutaryl-[acp] methyl ester => Enoylglutaryl-[acp] methyl ester. 3-Hydroxyglutaryl-[acp] methyl ester <=> Enoylglutaryl-[acp] methyl ester + H2O (R10117, EC 4.2.1.59). Catalysed by 3-hydroxyacyl-[acyl-carrier-protein] dehydratase: fabZ (DJ40_3489), DJ40_749.
Step 5: Enoylglutaryl-[acp] methyl ester => Glutaryl-[acp] methyl ester. Reaction R10118. No gene is listed for this step.
Step 6: Glutaryl-[acp] methyl ester => 3-Ketopimeloyl-[acp] methyl ester. Glutaryl-[acp] methyl ester + Malonyl-[acyl-carrier protein] <=> 3-Ketopimeloyl-[acp] methyl ester + CO2 + Acyl-carrier protein (R10119, EC 2.3.1.179, 2.3.1.41). Catalysed by 3-oxoacyl-[acyl-carrier-protein] synthase I: fabB, DJ40_748; 3-oxoacyl-[acyl-carrier-protein] synthase II: fabF.
Step 7: 3-Ketopimeloyl-[acp] methyl ester => 3-Hydroxypimeloyl-[acp] methyl ester. 3-Ketopimeloyl-[acp] methyl ester + NADPH + H+ <=> 3-Hydroxypimeloyl-[acp] methyl ester + NADP+ (R10120, EC 1.1.1.100). Catalysed by 3-oxoacyl-[acyl-carrier protein] reductase: fabG, DJ40_747.
Step 8: 3-Hydroxypimeloyl-[acp] methyl ester => Enoylpimeloyl-[acp] methyl ester. 3-Hydroxypimeloyl-[acp] methyl ester <=> Enoylpimeloyl-[acp] methyl ester + H2O (R10121, EC 4.2.1.59). Catalysed by 3-hydroxyacyl-[acyl-carrier-protein] dehydratase: fabZ, DJ40_749.
Step 9: Enoylpimeloyl-[acp] methyl ester => Pimeloyl-[acyl-carrier protein] methyl ester. Reaction R10122. No gene is listed for this step.
Step 10: Pimeloyl-[acyl-carrier protein] methyl ester => Pimeloyl-[acyl-carrier protein]. Pimeloyl-[acyl-carrier protein] methyl ester + H2O <=> Pimeloyl-[acyl-carrier protein] + Methanol (R09725, EC 3.1.1.85). Catalysed by pimeloyl-[acyl-carrier protein] methyl ester esterase: bioH (DJ40_2624).

[C1-unit interconversion, prokaryotes (module M00140, partly present)]
Step 1: Tetrahydrofolate => 5,10-Methylenetetrahydrofolate. 5,10-Methylenetetrahydrofolate + Glycine + H2O <=> Tetrahydrofolate + L-Serine (R00945, EC 2.1.2.1). Catalysed by glycine hydroxymethyltransferase: glyA (DJ40_3676).
Step 2: 5,10-Methylenetetrahydrofolate <=> 5,10-Methenyltetrahydrofolate. 5,10-Methylenetetrahydrofolate + NADP+ <=> 5,10-Methenyltetrahydrofolate + NADPH (R01220, EC 1.5.1.5). Catalysed by methylenetetrahydrofolate dehydrogenase (NADP+) / methenyltetrahydrofolate cyclohydrolase: folD (DJ40_1261).
Step 3: 5,10-Methenyltetrahydrofolate <=> 10-Formyltetrahydrofolate. 5,10-Methenyltetrahydrofolate + H2O <=> 10-Formyltetrahydrofolate + H+ (R01655, EC 3.5.4.9). Catalysed by methylenetetrahydrofolate dehydrogenase (NADP+) / methenyltetrahydrofolate cyclohydrolase: folD.
Step 4: 10-Formyltetrahydrofolate => Tetrahydrofolate. Reaction R00943. No gene is listed for this step.

[Further reactions]
- Cob(II)yrinate a,c diamide => Adenosyl cobyrinate a,c diamide. 2 ATP + 2 Cob(II)yrinate a,c diamide + [Reduced NADPH---hemoprotein reductase] <=> 2 Triphosphate + 2 Adenosyl cobyrinate a,c diamide + [Oxidized NADPH---hemoprotein reductase] (R12184, EC 2.5.1.17). Catalysed by cob(I)alamin adenosyltransferase: cobO (DJ40_169).
- Coproporphyrin III => Fe-coproporphyrin III. Fe-coproporphyrin III + 2 H+ <=> Coproporphyrin III + Fe2+ (R11329, EC 4.99.1.9). Catalysed by protoporphyrin/coproporphyrin ferrochelatase: hemH.
- D-Fructose 6-phosphate => D-Mannose 6-phosphate. D-Mannose 6-phosphate <=> D-Fructose 6-phosphate (R00772, EC 5.3.1.8). Catalysed by mannose-6-phosphate isomerase: manA (DJ40_122).
- D-Glucose 1-phosphate => UDP-glucose. UTP + D-Glucose 1-phosphate <=> Diphosphate + UDP-glucose (R00289, EC 2.7.7.9). Catalysed by UTP--glucose-1-phosphate uridylyltransferase: galU (DJ40_660), galU (DJ40_661).
- Thiamin monophosphate => Thiamine. Thiamin monophosphate + H2O <=> Thiamine + Orthophosphate (R02135, EC 3.1.3.1). Catalysed by alkaline phosphatase: phoA.
- 8-Amino-7-(carboxyamino)nonanoate => Dethiobiotin. 8-Amino-7-(carboxyamino)nonanoate + ATP <=> Dethiobiotin + ADP + Orthophosphate (R12934, EC 6.3.3.3). Catalysed by dethiobiotin synthetase: bioD.
- Chorismate => 4-Amino-4-deoxychorismate. Chorismate + L-Glutamine <=> 4-Amino-4-deoxychorismate + L-Glutamate (R01716, EC 2.6.1.85). Catalysed by para-aminobenzoate synthetase component II: pabA (DJ40_2664); para-aminobenzoate synthetase component I: pabB (DJ40_574).
- 4-Amino-4-deoxychorismate => 4-Aminobenzoate. 4-Amino-4-deoxychorismate <=> 4-Aminobenzoate + Pyruvate (R05553, EC 4.1.3.38). Catalysed by 4-amino-4-deoxychorismate lyase: pabC (DJ40_4074).
- Phylloquinone => Phylloquinol. Phylloquinone + NADH + H+ <=> Phylloquinol + NAD+ (R03816, EC 1.6.5.2). Catalysed by NAD(P)H dehydrogenase (quinone): wrbA (DJ40_492); NAD(P)H dehydrogenase (quinone): DJ40_4142.
- Heme => Heme O. Heme + H2O + trans,trans-Farnesyl diphosphate <=> Heme O + Diphosphate (R07411, EC 2.5.1.141). Catalysed by heme o synthase: cyoE (DJ40_1410).
- GTP => 7,8-Dihydroneopterin 3'-triphosphate. GTP + H2O <=> 7,8-Dihydroneopterin 3'-triphosphate + Formate (R00424, EC 3.5.4.16). Catalysed by GTP cyclohydrolase IA: folE.
- 7,8-Dihydroneopterin 3'-triphosphate => 6-Pyruvoyltetrahydropterin. 7,8-Dihydroneopterin 3'-triphosphate <=> 6-Pyruvoyltetrahydropterin + Triphosphate (R04286, EC 4.2.3.12). Catalysed by 6-pyruvoyltetrahydropterin/6-carboxytetrahydropterin synthase: queD (DJ40_1615).
- 4-Methyl-5-(2-phosphooxyethyl)thiazole + 4-Amino-5-hydroxymethyl-2-methylpyrimidine diphosphate => Thiamin monophosphate. 4-Amino-5-hydroxymethyl-2-methylpyrimidine diphosphate + 4-Methyl-5-(2-phosphooxyethyl)thiazole <=> Diphosphate + Thiamin monophosphate (R03223, EC 2.5.1.3). Catalysed by thiamine-phosphate pyrophosphorylase: thiE.
- Menaquinone => Menaquinol. Menaquinone + H+ + NADH <=> Menaquinol + NAD+ (R02964, EC 1.6.5.2). Catalysed by NAD(P)H dehydrogenase (quinone): wrbA; NAD(P)H dehydrogenase (quinone): DJ40_4142.
- NAD+ => NADP+. ATP + NAD+ <=> ADP + NADP+ (R00104, EC 2.7.1.23). Catalysed by NAD+ kinase: DJ40_1107.
- Dihydrofolate <=> Folate. Dihydrofolate + NAD+ <=> Folate + NADH + H+ (R02235, EC 1.5.1.3). Catalysed by dihydrofolate reductase: folA.
- Folate => Tetrahydrofolate. Tetrahydrofolate + 2 NAD+ <=> Folate + 2 NADH + 2 H+ (R00937, EC 1.5.1.3). Catalysed by dihydrofolate reductase: folA.
- Tetrahydrofolate <=> THF-L-glutamate. ATP + Tetrahydrofolate + L-Glutamate <=> ADP + Orthophosphate + THF-L-glutamate (R00942, EC 6.3.2.17). Catalysed by dihydrofolate synthase / folylpolyglutamate synthase: folC.
- Folate => Tetrahydrofolate. Tetrahydrofolate + 2 NADP+ <=> Folate + 2 NADPH + 2 H+ (R00940, EC 1.5.1.3). Catalysed by dihydrofolate reductase: folA.
- Dihydrofolate <=> Folate. Dihydrofolate + NADP+ <=> Folate + NADPH + H+ (R02236, EC 1.5.1.3). Catalysed by dihydrofolate reductase: folA.
- 4-Amino-5-hydroxymethyl-2-methylpyrimidine => 4-Amino-2-methyl-5-(phosphooxymethyl)pyrimidine. ATP + 4-Amino-5-hydroxymethyl-2-methylpyrimidine <=> ADP + 4-Amino-2-methyl-5-(phosphooxymethyl)pyrimidine (R03471, EC 2.7.1.49). Catalysed by hydroxymethylpyrimidine/phosphomethylpyrimidine kinase: thiD.
- Enzyme N6-(dihydrolipoyl)lysine <=> Enzyme N6-(lipoyl)lysine. Enzyme N6-(dihydrolipoyl)lysine + NAD+ <=> Enzyme N6-(lipoyl)lysine + NADH + H+ (R07618, EC 1.8.1.4). Catalysed by dihydrolipoyl dehydrogenase: lpdA (DJ40_1657), DJ40_2305.
- Pyridoxal <=> Pyridoxal phosphate. ATP + Pyridoxal <=> ADP + Pyridoxal phosphate (R00174, EC 2.7.1.35). Catalysed by pyridoxine kinase: DJ40_23.
- L-Methionine => S-Adenosyl-L-methionine. Orthophosphate + Diphosphate + S-Adenosyl-L-methionine <=> ATP + L-Methionine + H2O (R00177, EC 2.5.1.6). Catalysed by S-adenosylmethionine synthetase: metK (DJ40_3308).
- Nicotinamide => Nicotinate. Nicotinamide + H2O <=> Nicotinate + Ammonia (R01268, EC 3.5.1.19). Catalysed by nicotinamidase/pyrazinamidase: DJ40_219.
- Nicotinate => Nicotinate D-ribonucleotide. Nicotinate D-ribonucleotide + Diphosphate + ADP + Orthophosphate <=> Nicotinate + 5-Phospho-alpha-D-ribose 1-diphosphate + ATP + H2O + H+ (R01724, EC 6.3.4.21). Catalysed by nicotinate phosphoribosyltransferase: pncB (DJ40_786).
- Cob(I)alamin => Cobamide coenzyme. ATP + Cob(I)alamin <=> Triphosphate + Cobamide coenzyme (R01492, EC 2.5.1.17). Catalysed by cob(I)alamin adenosyltransferase: cobO.
- Pyridoxine <=> Pyridoxine phosphate. ATP + Pyridoxine <=> ADP + Pyridoxine phosphate (R01909, EC 2.7.1.35). Catalysed by pyridoxine kinase: DJ40_23.
- L-Cysteine => [Enzyme]-S-sulfanylcysteine. [Enzyme]-cysteine + L-Cysteine <=> [Enzyme]-S-sulfanylcysteine + L-Alanine (R07460, EC 2.8.1.7). Catalysed by cysteine desulfurase: iscS (DJ40_239), iscS (DJ40_3685).
- Octanoic acid => [Lipoyl-carrier protein E2]-N6-octanoyl-L-lysine. ATP + Octanoic acid + Lipoyl-carrier protein E2 <=> [Lipoyl-carrier protein E2]-N6-octanoyl-L-lysine + AMP + Diphosphate (R12429, EC 6.3.1.20). Catalysed by lipoate---protein ligase: lplA (DJ40_4263).
- 7,8-Dihydrobiopterin => Tetrahydrobiopterin. Tetrahydrobiopterin + NADP+ <=> 7,8-Dihydrobiopterin + NADPH + H+ (R11765, EC 1.5.1.3). Catalysed by dihydrofolate reductase: folA.
- THF-polyglutamate <=> THF-polyglutamate. ATP + THF-polyglutamate(n) + L-Glutamate <=> ADP + Orthophosphate + THF-polyglutamate(n+1) (R04241, EC 6.3.2.17). Catalysed by dihydrofolate synthase / folylpolyglutamate synthase: folC.

[Other genes on the map]
- DJ40_1892: hypothetical protein [K24843]

[Modules complete in this genome]
- Riboflavin biosynthesis, plants and bacteria, GTP => riboflavin/FMN/FAD (M00125)
- Tetrahydrofolate biosynthesis, GTP => THF (M00126)
- Thiamine biosynthesis, prokaryotes, AIR (+ DXP/tyrosine) => TMP/TPP (M00127)
- Adenine ribonucleotide biosynthesis, IMP => ADP,ATP (M00049)
- De novo pyrimidine biosynthesis, glutamine (+ PRPP) => UMP (M00051)
- Pyrimidine ribonucleotide biosynthesis, UMP => UDP/UTP,CDP/CTP (M00052)
- NAD biosynthesis, aspartate => quinolinate => NAD (M00115)
- Menaquinone biosynthesis, chorismate (+ polyprenyl-PP) => menaquinol (M00116)
- Ubiquinone biosynthesis, prokaryotes, chorismate (+ polyprenyl-PP) => ubiquinol (M00117)
- Glutathione biosynthesis, glutamate => glutathione (M00118)
- Pantothenate biosynthesis, valine/L-aspartate => pantothenate (M00119)
- Coenzyme A biosynthesis, pantothenate => CoA (M00120)
- Heme biosynthesis, plants and bacteria, glutamate => heme (M00121)
- Biotin biosynthesis, pimeloyl-ACP/CoA => biotin (M00123)
- Pyridoxal phosphate biosynthesis, erythrose-4P => pyridoxal-P (M00124)
- Siroheme biosynthesis, glutamyl-tRNA => siroheme (M00846)
- Lipoic acid biosynthesis, plants and bacteria, octanoyl-ACP => dihydrolipoyl-E2/H (M00881)
- Molybdenum cofactor biosynthesis, GTP => molybdenum cofactor (M00880)
- Ubiquinone biosynthesis, O2-independent, prokaryotes, chorismate (+ polyprenyl-PP) => ubiquinol (M00989)
